One subsystem of AGORA 1.03 Serratia liquefaciens ATCC 27592, a genome-scale metabolic model of Serratia liquefaciens ATCC 27592: 232 reactions and 30 genes (part 1 of 2).

- 14-methyl-hexa-decanoyl-ACP + CoA ⇌ acyl carrier protein + fa12coa,Anteiso-C17:0 CoA Anteisoheptadecanoyl-CoA in the cytosol. 14-methyl-hexa-decanoyl-ACP[acyl-carrier-protein] transferase, encoded by g.210587.CDS.981.
- 2-methylbutanoyl-CoA(4-) + acyl carrier protein ⇌ 2-methylbutanoyl-ACP,2-methylbutyryl-ACP + CoA in the cytosol. 2-methylbutanoyl-CoA[acyl-carrier-protein] transferase, encoded by g.210587.CDS.981.
- 12-methyl-tetra-decanoyl-ACP + CoA ⇌ acyl carrier protein + fa4coa,Anteiso-C15:0 CoA Anteisopentadecanoyl-CoA in the cytosol. 12-methyl-tetra-decanoyl-ACP[acyl-carrier-protein] transferase, encoded by g.210587.CDS.981.
- acyl carrier protein + isobutyryl-CoA(4-) ⇌ 2-methylpropionyl-ACP,isobutyryl-ACP + CoA in the cytosol. 2-methylpropionyl-CoA[acyl-carrier-protein] transferase, encoded by g.210587.CDS.981.
- 14-methyl-pentadecanoyl-ACP + CoA ⇌ acyl carrier protein + fa6coa,Iso-C16:0 CoA Isohexadecanoyl-CoA in the cytosol. 14-methyl-pentadecanoyl-ACP[acyl-carrier-protein] transferase, encoded by g.210587.CDS.981.
- 15-methyl-hexa-decanoyl-ACP + CoA ⇌ acyl carrier protein + fa11coa, Iso-C17:0 CoA Isoheptadecanoyl-CoA in the cytosol. 15-methyl-hexa-decanoyl-ACP[acyl-carrier-protein] transferase, encoded by g.210587.CDS.981.
- 13-methyl-tetra-decanoyl-ACP + CoA ⇌ acyl carrier protein + fa3coa,Iso-C15:0 CoA Isopentadecanoyl-CoA in the cytosol. 13-methyl-tetra-decanoyl-ACP[acyl-carrier-protein] transferase, encoded by g.210587.CDS.981.
- 12-methyl-tridecanoyl-ACP + CoA ⇌ acyl carrier protein + fa1coa,Iso-C14:0 CoA Isotetradecanoyl-CoA in the cytosol. 12-methyl-tridecanoyl-ACP[acyl-carrier-protein] transferase, encoded by g.210587.CDS.981.
- acyl carrier protein + Isovaleryl-CoA ⇌ 3-methylbutanoyl-ACP,isovaleryl-ACP + CoA in the cytosol. 3-methylbutanoyl-CoA[acyl-carrier-protein] transferase, encoded by g.210587.CDS.981.
- CoA + Palmitoyl-ACP (n-C16:0ACP) ⇌ acyl carrier protein + Palmitoyl-CoA (n-C16:0CoA) in the cytosol. hexadecanoyl-ACP[acyl-carrier-protein] transferase, encoded by g.210587.CDS.981.
- CoA + Octadecanoyl-ACP (n-C18:0ACP) ⇌ acyl carrier protein + Stearoyl-CoA (n-C18:0CoA) in the cytosol. stearyl-ACP[acyl-carrier-protein] transferase, encoded by g.210587.CDS.981.
- CoA + Myristoyl-ACP (n-C14:0ACP) ⇌ acyl carrier protein + Tetradecanoyl-CoA (n-C14:0CoA) in the cytosol. tetradecanoyl-ACP[acyl-carrier-protein] transferase, encoded by g.210587.CDS.981.
- 1-tetradecanoyl-sn-glycerol 3-phosphate + Tetradecanoyl-CoA (n-C14:0CoA) → CoA + 1,2-ditetradecanoyl-sn-glycerol 3-phosphate in the cytosol. myristoyl-1-acylglycerol-3-phosphate O-acyltransferase, encoded by g.210587.CDS.3966.
- CTP + H+ + 1,2-ditetradecanoyl-sn-glycerol 3-phosphate → CDP-1,2-ditetradecanoylglycerol + Diphosphate in the cytosol. CDP-diacylglycerol synthetase (n-C14:0) (EC 2.7.7.41), encoded by g.210587.CDS.2930.
- CDP-1,2-ditetradecanoylglycerol + H2O → CMP + 2 H+ + 1,2-ditetradecanoyl-sn-glycerol 3-phosphate in the cytosol. CDP-Diacylglycerol pyrophostatase (n-C14:0) (EC 3.6.1.26), encoded by g.210587.CDS.3942.
- H2O + 1,2-ditetradecanoyl-sn-glycerol 3-phosphate → 2-tetradecanoyl-sn-glycerol 3-phosphate + tetradecanoate (n-C14:0) in the cytosol. Phospholipase A1 (phosphatidate, n-C14:0), encoded by g.210587.CDS.499.
- 2-tetradecanoyl-sn-glycerol 3-phosphate + H2O → Glycerol 3-phosphate + 2 H+ + tetradecanoate (n-C14:0) in the cytosol. Lysophospholipase L2 (2-acylglycerophosphotidate, n-C14:0) (EC 3.1.1.5), encoded by g.210587.CDS.64.
- Dodecanoyl-ACP (n-C12:0ACP) + Glycerol 3-phosphate → 1-acyl-sn-glycerol 3-phosphate(2-) + acyl carrier protein in the cytosol. glycerol-3-phosphate acyltransferase (C12:0) (EC 2.3.1.15), encoded by g.210587.CDS.4168 or (g.210587.CDS.1676 and g.210587.CDS.4029).
- 1-acyl-sn-glycerol 3-phosphate(2-) + Dodecanoyl-ACP (n-C12:0ACP) → acyl carrier protein + 1,2-didodecanoyl-sn-glycerol 3-phosphate in the cytosol. 1-tetradecanoyl-sn-glycerol 3-phosphate O-acyltransferase (n-C12:0) (EC 2.3.1.51), encoded by g.210587.CDS.3966.
- CTP + H+ + 1,2-didodecanoyl-sn-glycerol 3-phosphate → CDP-1,2-didodecanoylglycerol + Diphosphate in the cytosol. CDP-diacylglycerol synthetase (n-C12:0) (EC 2.7.7.41), encoded by g.210587.CDS.2930.
- CDP-1,2-didodecanoylglycerol + H2O → CMP + 2 H+ + 1,2-didodecanoyl-sn-glycerol 3-phosphate in the cytosol. CDP-Diacylglycerol pyrophostatase (n-C12:0) (EC 3.6.1.26), encoded by g.210587.CDS.3942.
- H2O + 1,2-didodecanoyl-sn-glycerol 3-phosphate → 2-dodecanoyl-sn-glycerol 3-phosphate + laurate in the cytosol. Phospholipase A1 (phosphatidate, n-C12:0), encoded by g.210587.CDS.499.
- 2-dodecanoyl-sn-glycerol 3-phosphate + H2O → laurate + Glycerol 3-phosphate + 2 H+ in the cytosol. Lysophospholipase L2 (2-acylglycerophosphotidate, n-C12:0) (EC 3.1.1.5), encoded by g.210587.CDS.64.
- Glycerol 3-phosphate + Myristoyl-ACP (n-C14:0ACP) → 1-tetradecanoyl-sn-glycerol 3-phosphate + acyl carrier protein in the cytosol. glycerol-3-phosphate acyltransferase (C14:0) (EC 2.3.1.15), encoded by g.210587.CDS.4168 or (g.210587.CDS.4029 and g.210587.CDS.1676).
- 1-tetradecanoyl-sn-glycerol 3-phosphate + Myristoyl-ACP (n-C14:0ACP) → acyl carrier protein + 1,2-ditetradecanoyl-sn-glycerol 3-phosphate in the cytosol. 1-tetradecanoyl-sn-glycerol 3-phosphate O-acyltransferase (n-C14:0) (EC 2.3.1.51), encoded by g.210587.CDS.3966.
- H2O + 1,2-ditetradecanoyl-sn-glycerol 3-phosphate → 1-tetradecanoyl-sn-glycerol 3-phosphate + H+ + tetradecanoate (n-C14:0) in the cytosol. Phospholipase A2 (phosphatidate, n-C14:0), encoded by g.210587.CDS.499.
- 1-tetradecanoyl-sn-glycerol 3-phosphate + H2O → Glycerol 3-phosphate + H+ + tetradecanoate (n-C14:0) in the cytosol. Lysophospholipase L1 (2-acylglycerophosphotidate, n-C14:0), encoded by g.210587.CDS.64.
- Glycerol 3-phosphate + cis-tetradec-7-enoyl-[acyl-carrier protein] (n-C14:1) → 1-tetradec-7-enoyl-sn-glycerol 3-phosphate + acyl carrier protein in the cytosol. glycerol-3-phosphate acyltransferase (C14:1) (EC 2.3.1.15), encoded by g.210587.CDS.4168 or (g.210587.CDS.4029 and g.210587.CDS.1676).
- 1-tetradec-7-enoyl-sn-glycerol 3-phosphate + cis-tetradec-7-enoyl-[acyl-carrier protein] (n-C14:1) → acyl carrier protein + 1,2-ditetradec-7-enoyl-sn-glycerol 3-phosphate in the cytosol. 1-tetradec-7-enoyl-sn-glycerol 3-phosphate O-acyltransferase (n-C14:1) (EC 2.3.1.51), encoded by g.210587.CDS.3966.
- CTP + H+ + 1,2-ditetradec-7-enoyl-sn-glycerol 3-phosphate → CDP-1,2-ditetradec-7-enoylglycerol + Diphosphate in the cytosol. CDP-diacylglycerol synthetase (n-C14:1) (EC 2.7.7.41), encoded by g.210587.CDS.2930.
- CDP-1,2-ditetradec-7-enoylglycerol + H2O → CMP + 2 H+ + 1,2-ditetradec-7-enoyl-sn-glycerol 3-phosphate in the cytosol. CDP-Diacylglycerol pyrophostatase (n-C14:1) (EC 3.6.1.26), encoded by g.210587.CDS.3942.
- H2O + 1,2-ditetradec-7-enoyl-sn-glycerol 3-phosphate → 2-tetradec-7-enoyl-sn-glycerol 3-phosphate + tetradecenoate (n-C14:1) in the cytosol. Phospholipase A1 (phosphatidate, n-C14:1), encoded by g.210587.CDS.499.
- 2-tetradec-7-enoyl-sn-glycerol 3-phosphate + H2O → Glycerol 3-phosphate + 2 H+ + tetradecenoate (n-C14:1) in the cytosol. Lysophospholipase L2 (2-acylglycerophosphotidate, n-C14:1) (EC 3.1.1.5), encoded by g.210587.CDS.64.
- Glycerol 3-phosphate + Palmitoyl-ACP (n-C16:0ACP) → 1-hexadecanoyl-sn-glycerol 3-phosphate + acyl carrier protein in the cytosol. glycerol-3-phosphate acyltransferase (C16:0) (EC 2.3.1.15), encoded by g.210587.CDS.4168 or (g.210587.CDS.1676 and g.210587.CDS.4029).
- 1-hexadecanoyl-sn-glycerol 3-phosphate + Palmitoyl-CoA (n-C16:0CoA) → CoA + 1,2-dihexadecanoyl-sn-glycerol 3-phosphate in the cytosol. palmitoyl-1-acylglycerol-3-phosphate O-acyltransferase, encoded by g.210587.CDS.3966.
- CTP + H+ + 1,2-dihexadecanoyl-sn-glycerol 3-phosphate → CDP-1,2-dihexadecanoylglycerol + Diphosphate in the cytosol. CDP-diacylglycerol synthetase (n-C16:0) (EC 2.7.7.41), encoded by g.210587.CDS.2930.
- CDP-1,2-dihexadecanoylglycerol + H2O → CMP + 2 H+ + 1,2-dihexadecanoyl-sn-glycerol 3-phosphate in the cytosol. CDP-Diacylglycerol pyrophostatase (n-C16:0) (EC 3.6.1.26), encoded by g.210587.CDS.3942.
- H2O + 1,2-dihexadecanoyl-sn-glycerol 3-phosphate → 2-hexadecanoyl-sn-glycerol 3-phosphate + Hexadecanoate (n-C16:0) in the cytosol. Phospholipase A1 (phosphatidate, n-C16:0), encoded by g.210587.CDS.499.
- 2-hexadecanoyl-sn-glycerol 3-phosphate + H2O → Glycerol 3-phosphate + 2 H+ + Hexadecanoate (n-C16:0) in the cytosol. Lysophospholipase L2 (2-acylglycerophosphotidate, n-C16:0) (EC 3.1.1.5), encoded by g.210587.CDS.64.
- Glycerol 3-phosphate + cis-hexadec-9-enoyl-[acyl-carrier protein] (n-C16:1) → 1-hexadec-9-enoyl-sn-glycerol 3-phosphate + acyl carrier protein in the cytosol. glycerol-3-phosphate acyltransferase (C16:1) (EC 2.3.1.15), encoded by g.210587.CDS.4168 or (g.210587.CDS.4029 and g.210587.CDS.1676).
- 1-hexadec-9-enoyl-sn-glycerol 3-phosphate + cis-hexadec-9-enoyl-[acyl-carrier protein] (n-C16:1) → acyl carrier protein + 1,2-dihexadec-9-enoyl-sn-glycerol 3-phosphate in the cytosol. 1-hexadec-7-enoyl-sn-glycerol 3-phosphate O-acyltransferase (n-C16:1) (EC 2.3.1.51), encoded by g.210587.CDS.3966.
- CTP + H+ + 1,2-dihexadec-9-enoyl-sn-glycerol 3-phosphate → CDP-1,2-dihexadec-9-enoylglycerol + Diphosphate in the cytosol. CDP-diacylglycerol synthetase (n-C16:1) (EC 2.7.7.41), encoded by g.210587.CDS.2930.
- CDP-1,2-dihexadec-9-enoylglycerol + H2O → CMP + 2 H+ + 1,2-dihexadec-9-enoyl-sn-glycerol 3-phosphate in the cytosol. CDP-Diacylglycerol pyrophostatase (n-C16:1) (EC 3.6.1.26), encoded by g.210587.CDS.3942.
- H2O + 1,2-dihexadec-9-enoyl-sn-glycerol 3-phosphate → 2-hexadec-9-enoyl-sn-glycerol 3-phosphate + Hexadecenoate (n-C16:1) in the cytosol. Phospholipase A1 (phosphatidate, n-C16:1), encoded by g.210587.CDS.499.
- 2-hexadec-9-enoyl-sn-glycerol 3-phosphate + H2O → Glycerol 3-phosphate + 2 H+ + Hexadecenoate (n-C16:1) in the cytosol. Lysophospholipase L2 (2-acylglycerophosphotidate, n-C16:1), encoded by g.210587.CDS.64.
- Glycerol 3-phosphate + Octadecanoyl-ACP (n-C18:0ACP) → 1-octadecanoyl-sn-glycerol 3-phosphate + acyl carrier protein in the cytosol. glycerol-3-phosphate acyltransferase (C18:0) (EC 2.3.1.15), encoded by g.210587.CDS.4168 or (g.210587.CDS.4029 and g.210587.CDS.1676).
- 1-octadecanoyl-sn-glycerol 3-phosphate + Stearoyl-CoA (n-C18:0CoA) → CoA + 1,2-dioctadecanoyl-sn-glycerol 3-phosphate in the cytosol. stearoyl-1-acylglycerol-3-phosphate O-acyltransferase, encoded by g.210587.CDS.3966.
- CTP + H+ + 1,2-dioctadecanoyl-sn-glycerol 3-phosphate → CDP-1,2-dioctadecanoylglycerol + Diphosphate in the cytosol. CDP-diacylglycerol synthetase (n-C18:0) (EC 2.7.7.41), encoded by g.210587.CDS.2930.
- CDP-1,2-dioctadecanoylglycerol + H2O → CMP + 2 H+ + 1,2-dioctadecanoyl-sn-glycerol 3-phosphate in the cytosol. CDP-Diacylglycerol pyrophostatase (n-C18:0) (EC 3.6.1.26), encoded by g.210587.CDS.3942.
- H2O + 1,2-dioctadecanoyl-sn-glycerol 3-phosphate → 2-octadecanoyl-sn-glycerol 3-phosphate + octadecanoate (n-C18:0) in the cytosol. Phospholipase A1 (phosphatidate, n-C18:0), encoded by g.210587.CDS.499.
- 2-octadecanoyl-sn-glycerol 3-phosphate + H2O → Glycerol 3-phosphate + 2 H+ + octadecanoate (n-C18:0) in the cytosol. Lysophospholipase L2 (2-acylglycerophosphotidate, n-C18:0) (EC 3.1.1.5), encoded by g.210587.CDS.64.
- Glycerol 3-phosphate + cis-octadec-11-enoyl-[acyl-carrier protein] (n-C18:1) → 1-octadec-11-enoyl-sn-glycerol 3-phosphate + acyl carrier protein in the cytosol. glycerol-3-phosphate acyltransferase (C18:1) (EC 2.3.1.15), encoded by g.210587.CDS.4168 or (g.210587.CDS.1676 and g.210587.CDS.4029).
- 1-octadec-11-enoyl-sn-glycerol 3-phosphate + cis-octadec-11-enoyl-[acyl-carrier protein] (n-C18:1) → acyl carrier protein + 1,2-dioctadec-11-enoyl-sn-glycerol 3-phosphate in the cytosol. 1-octadec-7-enoyl-sn-glycerol 3-phosphate O-acyltransferase (n-C18:1) (EC 2.3.1.51), encoded by g.210587.CDS.3966.
- CTP + H+ + 1,2-dioctadec-11-enoyl-sn-glycerol 3-phosphate → CDP-1,2-dioctadec-11-enoylglycerol + Diphosphate in the cytosol. CDP-diacylglycerol synthetase (n-C18:1) (EC 2.7.7.41), encoded by g.210587.CDS.2930.
- CDP-1,2-dioctadec-11-enoylglycerol + H2O → CMP + 2 H+ + 1,2-dioctadec-11-enoyl-sn-glycerol 3-phosphate in the cytosol. CDP-Diacylglycerol pyrophostatase (n-C18:1) (EC 3.6.1.26), encoded by g.210587.CDS.3942.
- H2O + 1,2-dioctadec-11-enoyl-sn-glycerol 3-phosphate → 2-octadec-11-enoyl-sn-glycerol 3-phosphate + octadecenoate (n-C18:1) in the cytosol. Phospholipase A1 (phosphatidate, n-C18:1), encoded by g.210587.CDS.499.
- 2-octadec-11-enoyl-sn-glycerol 3-phosphate + H2O → Glycerol 3-phosphate + 2 H+ + octadecenoate (n-C18:1) in the cytosol. Lysophospholipase L2 (2-acylglycerophosphotidate, n-C18:1), encoded by g.210587.CDS.64.
- fa4coa,Anteiso-C15:0 CoA Anteisopentadecanoyl-CoA + Glycerol 3-phosphate + H+ → 1-anteisopentadecanoyl-sn-glycerol 3-phosphate (12-methyl-tetradecanoyl, anteiso-C15) + CoA in the cytosol. anteisopentadecanoyl-glycerol-3-phosphate O-acyltransferase, encoded by g.210587.CDS.4168 or (g.210587.CDS.4029 and g.210587.CDS.1676).
- 1-anteisopentadecanoyl-sn-glycerol 3-phosphate (12-methyl-tetradecanoyl, anteiso-C15) + fa4coa,Anteiso-C15:0 CoA Anteisopentadecanoyl-CoA → CoA + H+ + 1,2-dianteisopentadecanoyl-sn-glycerol 3-phosphate (12-methyl-tetradecanoyl, anteiso-C15) in the cytosol. anteisopentadecanoyl-1-acylglycerol-3-phosphate O-acyltransferase, encoded by g.210587.CDS.3966.
- CTP + H+ + 1,2-dianteisopentadecanoyl-sn-glycerol 3-phosphate (12-methyl-tetradecanoyl, anteiso-C15) → CDP-1,2-dianteisopentadecanoylglycerol (12-methyl-tetradecanoyl, anteiso-C15) + Diphosphate in the cytosol. anteisopentadecanoyl-phosphatidate cytidylyltransferase, encoded by g.210587.CDS.2930.
- CDP-1,2-dianteisopentadecanoylglycerol (12-methyl-tetradecanoyl, anteiso-C15) + Glycerol 3-phosphate → CMP + H+ + Phosphatidylglycerophosphate (12-methyl-tetradecanoyl, anteiso-C15) in the cytosol. anteisopentadecanoyl-CDPdiacylglycerolsn-glycerol-3-phosphate 3-phosphatidyltransferase, encoded by g.210587.CDS.1499.
- H2O + Phosphatidylglycerophosphate (12-methyl-tetradecanoyl, anteiso-C15) → Phosphatidylglycerol (12-methyl-tetradecanoyl, anteiso-C15) + phosphate in the cytosol. anteisopentadecanoyl-Phosphatidylglycerophosphate phosphohydrolase, encoded by g.210587.CDS.1651 or g.210587.CDS.2461.
- 2 Phosphatidylglycerol (12-methyl-tetradecanoyl, anteiso-C15) ⇌ cardiolipin (12-methyl-tetradecanoyl, anteiso-C15) + Glycerol in the cytosol. anteisopentadecanoyl-cardiolipin synthase, encoded by g.210587.CDS.2299.
- 2 Phosphatidylglycerol (ditetradecanoyl, n-C14:0) ⇌ cardiolipin (tetratetradecanoyl, n-C14:0) + Glycerol in the cytosol. myristoyl-cardiolipin synthase, encoded by g.210587.CDS.2299.
- 2 Phosphatidylglycerol (dihexadecanoyl, n-C16:0) ⇌ cardiolipin (tetrahexadecanoyl, n-C16:0) + Glycerol in the cytosol. palmitoyl-cardiolipin synthase, encoded by g.210587.CDS.2299.
- 2 Phosphatidylglycerol (dioctadecanoyl, n-C18:0) ⇌ cardiolipin (tetraoctadecanoyl, n-C18:0) + Glycerol in the cytosol. stearoyl-cardiolipin synthase, encoded by g.210587.CDS.2299.
- 2 Phosphatidylglycerol (14-methyl-hexadecanoyl, anteiso-C17) ⇌ cardiolipin (14-methyl-hexadecanoyl, anteiso-C17) + Glycerol in the cytosol. anteisoheptadecanoyl-cardiolipin synthase, encoded by g.210587.CDS.2299.
- 2 Phosphatidylglycerol (12-methyltridecanoyl, iso-C14) ⇌ cardiolipin (12-methyl-tridecanoyl, iso-C14) + Glycerol in the cytosol. isotetradecanoyl-cardiolipin synthase, encoded by g.210587.CDS.2299.
- 2 Phosphatidylglycerol (13-methyltetradecanoyl, iso-C15) ⇌ cardiolipin (13-methyl-tetradecanoyl, iso-C15) + Glycerol in the cytosol. isopentadecanoyl-cardiolipin synthase, encoded by g.210587.CDS.2299.
- 2 Phosphatidylglycerol (14-methylpentadecanoyl, iso-C16) ⇌ cardiolipin (14-methyl-pentadecanoyl, iso-C16) + Glycerol in the cytosol. isohexadecanoyl-cardiolipin synthase, encoded by g.210587.CDS.2299.
- 2 Phosphatidylglycerol (15-methyl-hexadecanoyl, iso-C17) ⇌ cardiolipin (15-methyl-hexadecanoyl, iso-C17) + Glycerol in the cytosol. isoheptadecanoyl-cardiolipin synthase, encoded by g.210587.CDS.2299.
- Glycerol + NAD+ → glycerone + H+ + NADH in the cytosol. Glycerol dehydrogenase (EC 1.1.1.6), encoded by (g.210587.CDS.4224 or g.210587.CDS.1964) or (g.210587.CDS.1964 or g.210587.CDS.4224).
- ATP + Glycerol → ADP + Glycerol 3-phosphate + H+ in the cytosol. Glycerol Kinase (EC 2.7.1.30), encoded by g.210587.CDS.3969.
- fa12coa,Anteiso-C17:0 CoA Anteisoheptadecanoyl-CoA + Glycerol 3-phosphate → 1-anteisoheptadecanoyl-sn-glycerol 3-phosphate (14-methyl-hexadecanoyl, anteiso-C17) + CoA in the cytosol. anteisoheptadecanoyl-glycerol-3-phosphate O-acyltransferase, encoded by g.210587.CDS.4168 or (g.210587.CDS.4029 and g.210587.CDS.1676).
- 1-anteisoheptadecanoyl-sn-glycerol 3-phosphate (14-methyl-hexadecanoyl, anteiso-C17) + fa12coa,Anteiso-C17:0 CoA Anteisoheptadecanoyl-CoA → CoA + 1,2-dianteisoheptadecanoyl-sn-glycerol 3-phosphate (14-methyl-hexadecanoyl, anteiso-C17) in the cytosol. anteisoheptadecanoyl-1-acylglycerol-3-phosphate O-acyltransferase, encoded by g.210587.CDS.3966.
- CTP + H+ + 1,2-dianteisoheptadecanoyl-sn-glycerol 3-phosphate (14-methyl-hexadecanoyl, anteiso-C17) → CDP-1,2-dianteisoheptadecanoylglycerol (14-methyl-hexadecanoyl, anteiso-C17) + Diphosphate in the cytosol. anteisoheptadecanoyl-phosphatidate cytidylyltransferase, encoded by g.210587.CDS.2930.
- CDP-1,2-dianteisoheptadecanoylglycerol (14-methyl-hexadecanoyl, anteiso-C17) + Glycerol 3-phosphate → CMP + H+ + Phosphatidylglycerophosphate (14-methyl-hexadecanoyl, anteiso-C17) in the cytosol. anteisoheptadecanoyl-CDPdiacylglycerolsn-glycerol-3-phosphate 3-phosphatidyltransferase, encoded by g.210587.CDS.1499.
- H2O + Phosphatidylglycerophosphate (14-methyl-hexadecanoyl, anteiso-C17) → Phosphatidylglycerol (14-methyl-hexadecanoyl, anteiso-C17) + phosphate in the cytosol. anteisoheptadecanoyl-Phosphatidylglycerophosphate phosphohydrolase, encoded by g.210587.CDS.1651 or g.210587.CDS.2461.
- CDP-1,2-dianteisoheptadecanoylglycerol (14-methyl-hexadecanoyl, anteiso-C17) + L-serine → CMP + H+ + Phosphatidylserine (14-methyl-hexadecanoyl, anteiso-C17) in the cytosol. anteisoheptadecanoyl-CDPdiacylglycerol-serine O-phosphatidyltransferase, encoded by g.210587.CDS.3449.
- H+ + Phosphatidylserine (14-methyl-hexadecanoyl, anteiso-C17) → CO2 + Phosphatidylethanolamine (14-methyl-hexadecanoyl, anteiso-C17) in the cytosol. anteisoheptadecanoyl-phosphatidylserine decarboxylase, encoded by g.210587.CDS.984 or g.210587.CDS.100.
- Glycerol 3-phosphate + H+ + fa1coa,Iso-C14:0 CoA Isotetradecanoyl-CoA → 1-isotetradecanoyl-sn-glycerol 3-phosphate (12-methyl-tridecanoyl, iso-C14) + CoA in the cytosol. isotetradecanoyl-glycerol-3-phosphate O-acyltransferase, encoded by g.210587.CDS.4168 or (g.210587.CDS.4029 and g.210587.CDS.1676).
- 1-isotetradecanoyl-sn-glycerol 3-phosphate (12-methyl-tridecanoyl, iso-C14) + fa1coa,Iso-C14:0 CoA Isotetradecanoyl-CoA → CoA + H+ + 1,2-diisotetradecanoyl-sn-glycerol 3-phosphate (12-methyl-tridecanoyl, iso-C14) in the cytosol. isotetradecanoyl-1-acylglycerol-3-phosphate O-acyltransferase, encoded by g.210587.CDS.3966.
- CTP + H+ + 1,2-diisotetradecanoyl-sn-glycerol 3-phosphate (12-methyl-tridecanoyl, iso-C14) → CDP-1,2-diisotetradecanoylglycerol (12-methyl-tridecanoyl, iso-C14) + Diphosphate in the cytosol. isotetradecanoyl-phosphatidate cytidylyltransferase, encoded by g.210587.CDS.2930.
- CDP-1,2-diisotetradecanoylglycerol (12-methyl-tridecanoyl, iso-C14) + Glycerol 3-phosphate → CMP + H+ + Phosphatidylglycerophosphate (12-methyltridecanoyl, iso-C14) in the cytosol. isotetradecanoyl-CDPdiacylglycerolsn-glycerol-3-phosphate 3-phosphatidyltransferase, encoded by g.210587.CDS.1499.
- H2O + Phosphatidylglycerophosphate (12-methyltridecanoyl, iso-C14) → Phosphatidylglycerol (12-methyltridecanoyl, iso-C14) + phosphate in the cytosol. isotetradecanoyl-Phosphatidylglycerophosphate phosphohydrolase, encoded by g.210587.CDS.1651 or g.210587.CDS.2461.
- CDP-1,2-diisotetradecanoylglycerol (12-methyl-tridecanoyl, iso-C14) + L-serine → CMP + H+ + Phosphatidylserine (12-methyl-tridecanoyl, iso-C14) in the cytosol. isotetradecanoyl-CDPdiacylglycerol-serine O-phosphatidyltransferase, encoded by g.210587.CDS.3449.
- H+ + Phosphatidylserine (12-methyl-tridecanoyl, iso-C14) → CO2 + Phosphatidylethanolamine (12-methyl-tridecanoyl, iso-C14) in the cytosol. isotetradecanoyl-phosphatidylserine decarboxylase, encoded by g.210587.CDS.100 or g.210587.CDS.984.
- Glycerol 3-phosphate + H+ + fa3coa,Iso-C15:0 CoA Isopentadecanoyl-CoA → 1-isopentadecanoyl-sn-glycerol 3-phosphate (13-methyl-tetradecanoyl, iso-C15) + CoA in the cytosol. isopentadecanoyl-glycerol-3-phosphate O-acyltransferase, encoded by g.210587.CDS.4168 or (g.210587.CDS.1676 and g.210587.CDS.4029).
- 1-isopentadecanoyl-sn-glycerol 3-phosphate (13-methyl-tetradecanoyl, iso-C15) + fa3coa,Iso-C15:0 CoA Isopentadecanoyl-CoA → CoA + H+ + 1,2-diisopentadecanoyl-sn-glycerol 3-phosphate (13-methyl-tetradecanoyl, iso-C15) in the cytosol. isopentadecanoyl-1-acylglycerol-3-phosphate O-acyltransferase, encoded by g.210587.CDS.3966.
- CTP + H+ + 1,2-diisopentadecanoyl-sn-glycerol 3-phosphate (13-methyl-tetradecanoyl, iso-C15) → CDP-1,2-diisopentadecanoylglycerol (13-methyl-tetradecanoyl, iso-C15) + Diphosphate in the cytosol. isopentadecanoyl-phosphatidate cytidylyltransferase, encoded by g.210587.CDS.2930.
- CDP-1,2-diisopentadecanoylglycerol (13-methyl-tetradecanoyl, iso-C15) + Glycerol 3-phosphate → CMP + H+ + Phosphatidylglycerophosphate (13-methyltetradecanoyl, iso-C15) in the cytosol. isopentadecanoyl-CDPdiacylglycerolsn-glycerol-3-phosphate 3-phosphatidyltransferase, encoded by g.210587.CDS.1499.
- H2O + Phosphatidylglycerophosphate (13-methyltetradecanoyl, iso-C15) → Phosphatidylglycerol (13-methyltetradecanoyl, iso-C15) + phosphate in the cytosol. isopentadecanoyl-Phosphatidylglycerophosphate phosphohydrolase, encoded by g.210587.CDS.1651 or g.210587.CDS.2461.
- CDP-1,2-diisopentadecanoylglycerol (13-methyl-tetradecanoyl, iso-C15) + L-serine → CMP + H+ + Phosphatidylserine (13-methyl-tetradecanoyl, iso-C15) in the cytosol. isopentadecanoyl-CDPdiacylglycerol-serine O-phosphatidyltransferase, encoded by g.210587.CDS.3449.
- H+ + Phosphatidylserine (13-methyl-tetradecanoyl, iso-C15) → CO2 + Phosphatidylethanolamine (13-methyl-tetradecanoyl, iso-C15) in the cytosol. isopentadecanoyl-phosphatidylserine decarboxylase, encoded by g.210587.CDS.984 or g.210587.CDS.100.
- Glycerol 3-phosphate + H+ + fa6coa,Iso-C16:0 CoA Isohexadecanoyl-CoA → 1-isohexadecanoyl-sn-glycerol 3-phosphate (14-methyl-pentadecanoyl, iso-C16) + CoA in the cytosol. isohexadecanoyl-glycerol-3-phosphate O-acyltransferase, encoded by g.210587.CDS.4168 or (g.210587.CDS.1676 and g.210587.CDS.4029).
- 1-isohexadecanoyl-sn-glycerol 3-phosphate (14-methyl-pentadecanoyl, iso-C16) + fa6coa,Iso-C16:0 CoA Isohexadecanoyl-CoA → CoA + H+ + 1,2-diisohexadecanoyl-sn-glycerol 3-phosphate (14-methyl-pentadecanoyl, iso-C16) in the cytosol. isohexadecanoyl-1-acylglycerol-3-phosphate O-acyltransferase, encoded by g.210587.CDS.3966.
- CTP + H+ + 1,2-diisohexadecanoyl-sn-glycerol 3-phosphate (14-methyl-pentadecanoyl, iso-C16) → CDP-1,2-diisohexadecanoylglycerol (14-methyl-pentadecanoyl, iso-C16) + Diphosphate in the cytosol. isohexadecanoyl-phosphatidate cytidylyltransferase, encoded by g.210587.CDS.2930.
- CDP-1,2-diisohexadecanoylglycerol (14-methyl-pentadecanoyl, iso-C16) + Glycerol 3-phosphate → CMP + H+ + Phosphatidylglycerophosphate (14-methylpentadecanoyl, iso-C16) in the cytosol. isohexadecanoyl-CDPdiacylglycerolsn-glycerol-3-phosphate 3-phosphatidyltransferase, encoded by g.210587.CDS.1499.
- H2O + Phosphatidylglycerophosphate (14-methylpentadecanoyl, iso-C16) → Phosphatidylglycerol (14-methylpentadecanoyl, iso-C16) + phosphate in the cytosol. isohexadecanoyl-Phosphatidylglycerophosphate phosphohydrolase, encoded by g.210587.CDS.1651 or g.210587.CDS.2461.
- CDP-1,2-diisohexadecanoylglycerol (14-methyl-pentadecanoyl, iso-C16) + L-serine → CMP + H+ + Phosphatidylserine (14-methyl-pentadecanoyl, iso-C16) in the cytosol. isohexadecanoyl-CDPdiacylglycerol-serine O-phosphatidyltransferase, encoded by g.210587.CDS.3449.
- H+ + Phosphatidylserine (14-methyl-pentadecanoyl, iso-C16) → CO2 + Phosphatidylethanolamine (14-methyl-pentadecanoyl, iso-C16) in the cytosol. isohexadecanoyl-phosphatidylserine decarboxylase, encoded by g.210587.CDS.984 or g.210587.CDS.100.
- Glycerol 3-phosphate + fa11coa, Iso-C17:0 CoA Isoheptadecanoyl-CoA → 1-isoheptadecanoyl-sn-glycerol 3-phosphate (15-methyl-hexadecanoyl, iso-C17) + CoA in the cytosol. isoheptadecanoyl-glycerol-3-phosphate O-acyltransferase, encoded by g.210587.CDS.4168 or (g.210587.CDS.4029 and g.210587.CDS.1676).
- 1-isoheptadecanoyl-sn-glycerol 3-phosphate (15-methyl-hexadecanoyl, iso-C17) + fa11coa, Iso-C17:0 CoA Isoheptadecanoyl-CoA → CoA + 1,2-diisoheptadecanoyl-sn-glycerol 3-phosphate (15-methyl-hexadecanoyl, iso-C17) in the cytosol. isoheptadecanoyl-1-acylglycerol-3-phosphate O-acyltransferase, encoded by g.210587.CDS.3966.
- CTP + H+ + 1,2-diisoheptadecanoyl-sn-glycerol 3-phosphate (15-methyl-hexadecanoyl, iso-C17) → CDP-1,2-diisoheptadecanoylglycerol (15-methyl-hexadecanoyl, iso-C17) + Diphosphate in the cytosol. isoheptadecanoyl-phosphatidate cytidylyltransferase, encoded by g.210587.CDS.2930.
- CDP-1,2-diisoheptadecanoylglycerol (15-methyl-hexadecanoyl, iso-C17) + Glycerol 3-phosphate → CMP + H+ + Phosphatidylglycerophosphate (15-methyl-hexadecanoyl, iso-C17) in the cytosol. isoheptadecanoyl-CDPdiacylglycerolsn-glycerol-3-phosphate 3-phosphatidyltransferase, encoded by g.210587.CDS.1499.
- H2O + Phosphatidylglycerophosphate (15-methyl-hexadecanoyl, iso-C17) → Phosphatidylglycerol (15-methyl-hexadecanoyl, iso-C17) + phosphate in the cytosol. isoheptadecanoyl-Phosphatidylglycerophosphate phosphohydrolase, encoded by g.210587.CDS.1651 or g.210587.CDS.2461.
- CDP-1,2-diisoheptadecanoylglycerol (15-methyl-hexadecanoyl, iso-C17) + L-serine → CMP + H+ + Phosphatidylserine (15-methyl-hexadecanoyl, iso-C17) in the cytosol. isoheptadecanoyl-CDPdiacylglycerol-serine O-phosphatidyltransferase, encoded by g.210587.CDS.3449.
- H+ + Phosphatidylserine (15-methyl-hexadecanoyl, iso-C17) → CO2 + Phosphatidylethanolamine (15-methyl-hexadecanoyl, iso-C17) in the cytosol. isoheptadecanoyl-phosphatidylserine decarboxylase, encoded by g.210587.CDS.984 or g.210587.CDS.100.
- Glycerol 3-phosphate + NAD+ ⇌ Dihydroxyacetone phosphate + H+ + NADH in the cytosol. Glycerol-3-Phosphate Dehydrogenase (NAD) (EC 1.1.1.8, 1.1.1.94), encoded by g.210587.CDS.4623 or g.210587.CDS.4623.
- Dihydroxyacetone phosphate + H2O → glycerone + phosphate in the cytosol. Alkaline Phosphatase (EC 3.1.3, 3.1.3.1, 3.1.3.2), encoded by g.210587.CDS.1267.
- Glycerol 3-phosphate + NADP+ ⇌ Dihydroxyacetone phosphate + H+ + NADPH in the cytosol. glycerol-3-phosphate dehydrogenase (NADP) (EC 1.1.1.94), encoded by g.210587.CDS.4623 or g.210587.CDS.4623.
- Glycerol 3-phosphate + Ubiquinone-8 → Dihydroxyacetone phosphate + Ubiquinol-8 in the cytosol. glycerol-3-phosphate dehydrogenase (ubiquinone-8), encoded by g.210587.CDS.4242 or (g.210587.CDS.261 and g.210587.CDS.102).
- Glycerol 3-phosphate + Menaquinone 8 → Dihydroxyacetone phosphate + Menaquinol 8 in the cytosol. glycerol-3-phosphate dehydrogenase (menaquinone-8), encoded by g.210587.CDS.4242 or (g.210587.CDS.102 and g.210587.CDS.261).

Subsystem: Glycerophospholipid metabolism